Phenylalanine metabolism in Gardnerella vaginalis
Subsystem of 2702.435 (emmamglass/bacterialvaginosis_interactions), a genome-scale metabolic model of Gardnerella vaginalis. It holds 6 reactions and 10 genes.
The model file names no subsystems; reactions are grouped by the subsystem or pathway that their identifiers have in BiGG, VMH, KEGG or MetaCyc, so a group may be only a fragment of its pathway.
The model names genes by KEGG entries, such as spe:Spro_3206. These are probably homologs, not this organism's own genes.

- Hippurate + H2O <-> Glycine + Benzoate in the cytosol. N-Benzoylglycine amidohydrolase (EC 3.5.1.32), encoded by spe:Spro_3206.
- NAD + CoA + Acetaldehyde <-> NADH + Acetyl-CoA + H+ in the cytosol. Acetaldehyde Dehydrogenase (Acetylating) (EC 1.2.1.10), encoded by gvg:HMPREF0421_21285.
- L-Glutamate + Phenylpyruvate <-> 2-Oxoglutarate + L-Phenylalanine in the cytosol. Phenylalanine Transaminase (EC 2.6.1.1, 2.6.1.5, 2.6.1.57), encoded by gvh:HMPREF9231_1230 or gvh:HMPREF9231_0222.
- 2-Phenylacetamide + H2O + H+ <-> NH3 + PACT in the cytosol. 2-phenylacetamide amidohydrolase (EC 3.5.1.4), encoded by vei:Veis_0353 or lagg:B0E33_10030.
- CoA + PACT + ATP -> PPi + AMP + Phenylacetyl-CoA + 2 H+ in the cytosol. Phenylacetate-Coa Ligase (EC 6.2.1.30), encoded by dwd:DSCW_47150 or dalk:DSCA_28400 or dov:DSCO28_35770.
- Phenylpyruvate <-> enol-Phenylpyruvate in the cytosol. Phenylpyruvate keto-enol-isomerase (EC 5.3.2.1), encoded by nop:Nos7524_1812.

Genes: dwd:DSCW_47150, dalk:DSCA_28400, dov:DSCO28_35770, spe:Spro_3206, gvg:HMPREF0421_21285, gvh:HMPREF9231_1230, gvh:HMPREF9231_0222, vei:Veis_0353, lagg:B0E33_10030, nop:Nos7524_1812